# Nucleotide excision repair - Spiroplasma mirum ATCC 29335
KEGG pathway smir03420
Organism: Spiroplasma mirum ATCC 29335 (Prokaryotes > Bacteria > Mycoplasmatota > Spiroplasma)
Projected from a reference pathway through KEGG orthologs, so not all of it need apply to this organism.
Class: Genetic Information Processing > Replication and repair

[Genes]
uvrA (SMM_1011): excinuclease ABC subunit A [K03701]
uvrB (SMM_1023): excinuclease ABC subunit B [K03702]
uvrD (SMM_0308): putative ATP-dependent DNA helicase [K03657; EC 5.6.2.4]
polA (SMM_1177): DNA polymerase I [K02335; EC 2.7.7.7]
SMM_1074: DNA ligase [K01972; EC 6.5.1.2]
